One subsystem of H. lacustris strain nies (asaldivar93/haematococcus_lacustris), a genome-scale metabolic model of an organism or community that the file does not name: 4 reactions and 4 genes.
The model file names no subsystems; reactions are grouped by the subsystem or pathway that their identifiers have in BiGG, VMH, KEGG or MetaCyc, so a group may be only a fragment of its pathway.

1. glyceraldehyde-3-phosphate dehydrogenase (NADP+) (phosphorylating), EC 1.2.1.13, 1.2.1.59
   (2R)-3-phospho-glyceroyl phosphate + H+ + NADPH -> D-glyceraldehyde 3-phosphate + NADP(+) + phosphate  (chloroplast)
   Genes: KAJ9529197.1

2. Sedoheptulose 1,7-bisphosphate D-glyceraldehyde-3-phosphate-lyase, EC 4.1.2.-, 4.1.2.13
   dihydroxyacetone phosphate + D-erythrose 4-phosphate -> D-sedoheptulose 1,7-bisphosphate  (chloroplast)
   Genes: KAJ9510338.1

3. malate dehydrogenase (NADP+), EC 1.1.1.299, 1.1.1.37, 1.1.1.82
   oxaloacetate + H+ + NADPH -> (S)-malate + NADP(+)  (chloroplast)
   Genes: KAJ9531287.1

4. pyruvate phosphate dikinase, EC 2.7.9.1
   ATP + phosphate + pyruvate -> AMP + 2 H+ + phosphoenolpyruvate + diphosphate  (chloroplast)
   Genes: KAJ9534507.1

Genes: KAJ9529197.1, KAJ9510338.1, KAJ9531287.1, KAJ9534507.1

Subsystem: Carbon fixation